Valine, leucine and isoleucine degradation in Dechloromonas aromatica RCB
Subsystem of KBase model GCF_000012425.1, a genome-scale metabolic model of Dechloromonas aromatica RCB. It holds 13 reactions and 23 genes.
The model file names no subsystems; reactions are grouped by the subsystem or pathway that their identifiers have in BiGG, VMH, KEGG or MetaCyc, so a group may be only a fragment of its pathway.

1. Propanoyl-CoA:carbon-dioxide ligase (ADP-forming) (rxn01355_c0), EC 6.4.1.3
   ATP + Propionyl-CoA + H2CO3 → ADP + Phosphate + H+ + D-methylmalonyl-CoA  (cytosol)
   Genes: DARO_RS20400 or DARO_RS20405
   KEGG R01859

2. Methylmalonyl-CoA epimerase (rxn01996_c0), EC 5.1.99.1
   L-methylmalonyl-CoA ⇌ D-methylmalonyl-CoA  (cytosol)
   Genes: DARO_RS01585
   KEGG R02765

3. (2S,3S)-3-hydroxy-2-methylbutanoyl-CoA:NAD+ oxidoreductase (rxn02933_c0), EC 1.1.1.178, 1.1.1.35
   NAD + 2-methyl-3-hydroxy-butyryl-CoA ⇌ NADH + H+ + 2-Methylacetoacetyl-CoA  (cytosol)
   Genes: DARO_RS12115 and DARO_RS07985 and DARO_RS03680 and DARO_RS07995
   KEGG R04203

4. acetyl-CoA:propanoyl-CoA 2-C-acetyltransferase (rxn00676_c0), EC 2.3.1.16, 2.3.1.9
   Acetyl-CoA + Propionyl-CoA ⇌ CoA + 2-Methylacetoacetyl-CoA  (cytosol)
   Genes: DARO_RS00545 or (DARO_RS08000 and DARO_RS12125 and DARO_RS07975)
   KEGG R00927

5. (S)-3-Hydroxy-3-methylglutaryl-CoA hydro-lyase (trans-3-methylglutaconyl-CoA-forming) (rxn01504_c0), EC 4.2.1.18
   HMG-CoA ⇌ H2O + 3-Methylglutaconyl-CoA  (cytosol)
   Genes: DARO_RS00505
   KEGG R02085

6. 3-Methylcrotonoyl-CoA:carbon-dioxide ligase (ADP-forming) (rxn02889_c0), EC 6.4.1.4
   ATP + H2CO3 + Dimethylacryloyl-CoA ⇌ ADP + Phosphate + H+ + 3-Methylglutaconyl-CoA  (cytosol)
   Genes: DARO_RS00500 or DARO_RS00515
   KEGG R04138

7. L-Isoleucine:2-oxoglutarate aminotransferase (rxn01575_c0), EC 2.6.1.42
   2-Oxoglutarate + L-Isoleucine ⇌ L-Glutamate + 3MOP  (cytosol)
   Genes: DARO_RS20775 and DARO_RS16845
   KEGG R02199

8. L-Valine:2-oxoglutarate aminotransferase (rxn00903_c0), EC 2.6.1.42, 2.6.1.6
   2-Oxoglutarate + L-Valine ⇌ L-Glutamate + 3-Methyl-2-oxobutanoate  (cytosol)
   Genes: DARO_RS20775 and DARO_RS16845
   KEGG R01214

9. L-Leucine:2-oxoglutarate aminotransferase (rxn00806_c0), EC 2.6.1.42, 2.6.1.6, 2.6.1.67
   2-Oxoglutarate + L-Leucine ⇌ L-Glutamate + 4MOP  (cytosol)
   Genes: DARO_RS20775 and DARO_RS16845
   KEGG R01090

10. (S)-3-Hydroxyisobutyryl-CoA hydro-lyase (rxn02949_c0), EC 4.2.1.17
   H2O + Methacrylyl-CoA ⇌ (S)-3-Hydroxyisobutyryl-CoA  (cytosol)
   Genes: DARO_RS12115 and DARO_RS12135 and DARO_RS07995 and DARO_RS02895 and DARO_RS07985 and DARO_RS00940
   KEGG R04224

11. (2S,3S)-3-Hydroxy-2-methylbutanoyl-CoA hydro-liase (rxn02934_c0), EC 4.2.1.17
   2-methyl-3-hydroxy-butyryl-CoA ⇌ H2O + Tiglyl-CoA  (cytosol)
   Genes: DARO_RS12115 and DARO_RS12135 and DARO_RS07995 and DARO_RS02895 and DARO_RS07985 and DARO_RS00940
   KEGG R04204

12. 3-Methylbutanoyl-CoA:(acceptor) 2,3-oxidoreductase (rxn02866_c0), EC 1.3.8.4, 1.3.99.10, 1.3.99.3
   FADH2 + Dimethylacryloyl-CoA → FAD + H+ + Isovaleryl-CoA  (cytosol)
   Genes: DARO_RS00555 and DARO_RS00535
   KEGG R04095

13. (R)-Methylmalonyl-CoA CoA-carbonylmutase (rxn00602_c0), EC 5.4.99.2
   L-methylmalonyl-CoA ⇌ Succinyl-CoA  (cytosol)
   Genes: DARO_RS20415 and DARO_RS01295
   KEGG R00833